Burkholderia.gladioli_23_model (LanCong07/maize): Glycolysis / Gluconeogenesis
Organism: Burkholderia gladioli
8 reactions and 6 genes.
The model file names no subsystems; reactions are grouped by the subsystem or pathway that their identifiers have in BiGG, VMH, KEGG or MetaCyc, so a group may be only a fragment of its pathway.

1. Enolase (ENO), EC 4.2.1.11
   D-Glycerate 2-phosphate <-> H2O + Phosphoenolpyruvate  (cytosol)

2. Pyruvate kinase (PYK), EC 2.7.1.40
   ADP + H+ + Phosphoenolpyruvate -> ATP + Pyruvate  (cytosol)
   Genes: bin2_SPAdes_re_assembly_contigs_fa_119 or bin2_SPAdes_re_assembly_contigs_fa_195

3. Pyruvate dehydrogenase (PDH), EC 1.2.1.51, 1.2.4.1, 1.8.1.4, 2.3.1.12
   CoA + NAD+ + Pyruvate -> Acetyl-CoA + CO2 + NADH  (cytosol)
   Genes: bin2_SPAdes_re_assembly_contigs_fa_144 or bin2_SPAdes_re_assembly_contigs_fa_164

4. Phosphoenolpyruvate synthase (PPS), EC 2.7.9.2
   ATP + H2O + Pyruvate -> AMP + 2 H+ + Phosphoenolpyruvate + Phosphate  (cytosol)
   Genes: bin2_SPAdes_re_assembly_contigs_fa_224

5. Fructose-bisphosphate aldolase (FBA), EC 4.1.2.13
   D-Fructose 1,6-bisphosphate <-> Dihydroxyacetone phosphate + Glyceraldehyde 3-phosphate  (cytosol)
   Genes: bin2_SPAdes_re_assembly_contigs_fa_119

6. Glycine-cleavage complex (GCCc), EC 1.8.1.4
   Dihydrolipolprotein H2S2X + NAD+ -> H+ + Lipoylprotein S2X + NADH  (cytosol)
   Genes: bin2_SPAdes_re_assembly_contigs_fa_41

7. Hexokinase (D-glucose:ATP) (HEX1), EC 2.7.1.1, 2.7.1.2
   ATP + D-Glucose -> ADP + D-Glucose 6-phosphate + H+  (cytosol)

8. Phosphoglycerate kinase (PGK), EC 2.7.2.3
   3-Phospho-D-glycerate + ATP <-> 3-Phospho-D-glyceroyl phosphate + ADP  (cytosol)
   Genes: bin2_SPAdes_re_assembly_contigs_fa_119

Genes: bin2_SPAdes_re_assembly_contigs_fa_119, bin2_SPAdes_re_assembly_contigs_fa_41, bin2_SPAdes_re_assembly_contigs_fa_144, bin2_SPAdes_re_assembly_contigs_fa_164, bin2_SPAdes_re_assembly_contigs_fa_224, bin2_SPAdes_re_assembly_contigs_fa_195